# Pentose phosphate pathway - Citrobacter sp. CRE-46
KEGG pathway cie00030
Organism: Citrobacter sp. CRE-46 (Prokaryotes > Bacteria > Enterobacteria > Citrobacter)
Derived from the reference map by orthology, which does not show that the pathway is active here.
Only part of this genome's gene assignments is listed here.
Class: Metabolism > Carbohydrate metabolism

Pentose phosphate pathway (Pentose phosphate cycle) (module M00004, complete in this genome):
1) beta-D-Glucose 6-phosphate => D-Glucono-1,5-lactone 6-phosphate. beta-D-Glucose 6-phosphate + NADP+ <=> D-Glucono-1,5-lactone 6-phosphate + NADPH + H+ (R02736, EC 1.1.1.363, 1.1.1.49). Catalysed by glucose-6-phosphate 1-dehydrogenase: zwf (AN232_15350). Alternatively: beta-D-Glucose 6-phosphate + NAD+ <=> D-Glucono-1,5-lactone 6-phosphate + NADH + H+ (R10907, EC 1.1.1.363). Catalysed by glucose-6-phosphate 1-dehydrogenase: zwf.
2) D-Glucono-1,5-lactone 6-phosphate => 6-Phospho-D-gluconate. D-Glucono-1,5-lactone 6-phosphate + H2O <=> 6-Phospho-D-gluconate (R02035, EC 3.1.1.31). Catalysed by 6-phosphogluconolactonase: AN232_22505.
3) 6-Phospho-D-gluconate => D-Ribulose 5-phosphate. 6-Phospho-D-gluconate + NADP+ <=> D-Ribulose 5-phosphate + CO2 + NADPH + H+ (R01528, EC 1.1.1.44). Catalysed by 6-phosphogluconate dehydrogenase: AN232_13765, AN232_31095. Alternatively: 6-Phospho-D-gluconate + NAD+ <=> D-Ribulose 5-phosphate + CO2 + NADH + H+ (R10221, EC 1.1.1.343). Catalysed by 6-phosphogluconate dehydrogenase: AN232_13765, AN232_31095.
4) D-Ribulose 5-phosphate <=> D-Xylulose 5-phosphate (R01529, EC 5.1.3.1). Catalysed by ribulose-phosphate 3-epimerase: AN232_06280.
5) From the product of step 3: D-Ribulose 5-phosphate <=> D-Ribose 5-phosphate. D-Ribose 5-phosphate <=> D-Ribulose 5-phosphate (R01056, EC 5.3.1.6). Catalysed by ribose 5-phosphate isomerase A: AN232_08770.
6) D-Ribose 5-phosphate + D-Xylulose 5-phosphate <=> Sedoheptulose 7-phosphate + D-Glyceraldehyde 3-phosphate. Sedoheptulose 7-phosphate + D-Glyceraldehyde 3-phosphate <=> D-Ribose 5-phosphate + D-Xylulose 5-phosphate (R01641, EC 2.2.1.1). Catalysed by transketolase: tkt (AN232_08660), tkt (AN232_11400).
7) Sedoheptulose 7-phosphate + D-Glyceraldehyde 3-phosphate <=> D-Erythrose 4-phosphate + D-Fructose 6-phosphate (R08575, EC 2.2.1.2). Catalysed by transaldolase: tal (AN232_00140).
8) D-Erythrose 4-phosphate + D-Xylulose 5-phosphate <=> D-Fructose 6-phosphate + D-Glyceraldehyde 3-phosphate. D-Fructose 6-phosphate + D-Glyceraldehyde 3-phosphate <=> D-Erythrose 4-phosphate + D-Xylulose 5-phosphate (R01067, EC 2.2.1.1). Catalysed by transketolase: tkt.
9) D-Fructose 6-phosphate <=> alpha-D-Glucose 6-phosphate. alpha-D-Glucose 6-phosphate <=> D-Fructose 6-phosphate (R13199, EC 5.3.1.9). Catalysed by glucose-6-phosphate isomerase: AN232_02730.
10) alpha-D-Glucose 6-phosphate <=> beta-D-Glucose 6-phosphate (R02739, EC 5.3.1.9). Catalysed by glucose-6-phosphate isomerase: AN232_02730.

Entner-Doudoroff pathway, glucose-6P => glyceraldehyde-3P + pyruvate (module M00008, complete in this genome):
1) beta-D-Glucose 6-phosphate => D-Glucono-1,5-lactone 6-phosphate. Reaction R02736 (zwf), as in step 1 of module M00004.
2) D-Glucono-1,5-lactone 6-phosphate => 6-Phospho-D-gluconate. Reaction R02035 (AN232_22505), as in step 2 of module M00004.
3) 6-Phospho-D-gluconate => 2-Dehydro-3-deoxy-6-phospho-D-gluconate. 6-Phospho-D-gluconate <=> 2-Dehydro-3-deoxy-6-phospho-D-gluconate + H2O (R02036, EC 4.2.1.12). Catalysed by phosphogluconate dehydratase: edd (AN232_15355).
4) 2-Dehydro-3-deoxy-6-phospho-D-gluconate <=> D-Glyceraldehyde 3-phosphate + Pyruvate (R05605, EC 4.1.2.14). Catalysed by 2-dehydro-3-deoxyphosphogluconate aldolase / (4S)-4-hydroxy-2-oxoglutarate aldolase: AN232_15360; 2-dehydro-3-deoxy-phosphogluconate aldolase: AN232_04685.

Formaldehyde assimilation, ribulose monophosphate pathway (module M00345, partly present):
1) D-Ribulose 5-phosphate + Formaldehyde <=> D-arabino-Hex-3-ulose 6-phosphate. Reaction R05338.
2) D-arabino-Hex-3-ulose 6-phosphate <=> D-Fructose 6-phosphate. Reaction R05339.
3) D-Fructose 6-phosphate => D-Fructose 1,6-bisphosphate. ATP + D-Fructose 6-phosphate <=> ADP + D-Fructose 1,6-bisphosphate (R00756, EC 2.7.1.11). Catalysed by 6-phosphofructokinase 1: pfkA (AN232_03395); 6-phosphofructokinase 2: AN232_19265.
4) D-Fructose 1,6-bisphosphate <=> D-Glyceraldehyde 3-phosphate. D-Fructose 1,6-bisphosphate <=> Glycerone phosphate + D-Glyceraldehyde 3-phosphate (R01068, EC 4.1.2.13). Catalysed by fructose-bisphosphate aldolase, class II: AN232_02415, AN232_04830, AN232_04835, AN232_08720; fructose-bisphosphate aldolase, class I: AN232_13375.

Further reactions:
D-Ribose 5-phosphate <=> 5-Phospho-alpha-D-ribose 1-diphosphate. ATP + D-Ribose 5-phosphate <=> AMP + 5-Phospho-alpha-D-ribose 1-diphosphate (R01049, EC 2.7.6.1). Catalysed by ribose-phosphate pyrophosphokinase: AN232_06395, AN232_16600.
2-Dehydro-3-deoxy-D-gluconate => 2-Dehydro-3-deoxy-6-phospho-D-gluconate. ATP + 2-Dehydro-3-deoxy-D-gluconate <=> ADP + 2-Dehydro-3-deoxy-6-phospho-D-gluconate (R01541, EC 2.7.1.45). Catalysed by 2-dehydro-3-deoxygluconokinase: AN232_05425, AN232_05570.
D-Fructose 1,6-bisphosphate => D-Fructose 6-phosphate. D-Fructose 1,6-bisphosphate + H2O <=> D-Fructose 6-phosphate + Orthophosphate (R00762, EC 3.1.3.11). Catalysed by fructose-1,6-bisphosphatase II: glpX (AN232_03350), AN232_08680; fructose-1,6-bisphosphatase I: AN232_01385.
alpha-D-Glucose 6-phosphate <=> beta-D-Fructose 6-phosphate (R02740, EC 5.3.1.9). Catalysed by glucose-6-phosphate isomerase: AN232_02730.
D-Gluconic acid => 6-Phospho-D-gluconate. ATP + D-Gluconic acid <=> ADP + 6-Phospho-D-gluconate (R01737, EC 2.7.1.12). Catalysed by gluconokinase: AN232_00925, AN232_06020.
D-Gluconic acid <=> 2-Keto-D-gluconic acid. D-Gluconic acid + NADP+ <=> 2-Keto-D-gluconic acid + NADPH + H+ (R01739, EC 1.1.1.215). Catalysed by glyoxylate/hydroxypyruvate/2-ketogluconate reductase: AN232_05415.
D-Ribose <=> D-Ribose 5-phosphate. ATP + D-Ribose <=> ADP + D-Ribose 5-phosphate (R01051, EC 2.7.1.15). Catalysed by ribokinase: AN232_04245, rbsK (AN232_04595).
alpha-D-Ribose 1-phosphate <=> D-Ribose 5-phosphate (R01057, EC 5.4.2.2, 5.4.2.7). Catalysed by phosphoglucomutase: AN232_22905; phosphopentomutase: deoB (AN232_00275).
2-Deoxy-D-ribose 1-phosphate <=> 2-Deoxy-D-ribose 5-phosphate (R02749, EC 5.4.2.7). Catalysed by phosphopentomutase: deoB.
2-Deoxy-D-ribose 5-phosphate <=> D-Glyceraldehyde 3-phosphate. 2-Deoxy-D-ribose 5-phosphate <=> D-Glyceraldehyde 3-phosphate + Acetaldehyde (R01066, EC 4.1.2.4). Catalysed by deoxyribose-phosphate aldolase: AN232_00285.
Deoxyribose <=> 2-Deoxy-D-ribose 5-phosphate. 2-Deoxy-D-ribose 5-phosphate + ADP <=> Deoxyribose + ATP (R02750, EC 2.7.1.15, 2.7.1.229). Catalysed by ribokinase: AN232_04245, rbsK.
D-Glucose => D-Glucono-1,5-lactone. D-Glucose + Ubiquinone <=> D-Glucono-1,5-lactone + Ubiquinol (R06620, EC 1.1.5.2). Catalysed by quinoprotein glucose dehydrogenase: AN232_25810.
D-Ribose 1,5-bisphosphate => 5-Phospho-alpha-D-ribose 1-diphosphate. D-Ribose 1,5-bisphosphate + ATP <=> 5-Phospho-alpha-D-ribose 1-diphosphate + ADP (R06836, EC 2.7.4.23). Catalysed by ribose 1,5-bisphosphokinase: AN232_02355.
2-Amino-2-deoxy-D-gluconate => D-Glucosaminate-6-phosphate. 2-Amino-2-deoxy-D-gluconate + Protein N(pi)-phospho-L-histidine <=> D-Glucosaminate-6-phosphate + Protein histidine (R10407, EC 2.7.1.203). Catalysed by D-glucosaminate PTS system EIIA component: AN232_04660; D-glucosaminate PTS system EIIB component: AN232_04665; D-glucosaminate PTS system EIIC component: AN232_04670.
D-Glucosaminate-6-phosphate => 2-Dehydro-3-deoxy-6-phospho-D-gluconate. D-Glucosaminate-6-phosphate <=> 2-Dehydro-3-deoxy-6-phospho-D-gluconate + Ammonia (R10408, EC 4.3.1.29). Catalysed by D-glucosaminate-6-phosphate ammonia-lyase: dgaE (AN232_04680).

Modules complete in this genome:
Glucuronate degradation, glucuronate => pyruvate + glyceraldehyde-3P (M00061)
Pentose phosphate pathway (Pentose phosphate cycle) (M00004)
PRPP biosynthesis, ribose-5P => PRPP (M00005)
Pentose phosphate pathway, oxidative phase, glucose-6P => ribulose-5P (M00006)
Pentose phosphate pathway, non-oxidative phase, fructose-6P => ribose-5P (M00007)
Entner-Doudoroff pathway, glucose-6P => glyceraldehyde-3P + pyruvate (M00008)
Galacturonate degradation, bacteria, galacturonate => pyruvate + glyceraldehyde-3P (M00631)
